# Cardiolipin Biosynthesis CL(a-15:0/16:0/19:0/24:0) (SMP0234957)

Organism: Homo sapiens
Category: Metabolite Pathway / Metabolic

## Summary
Cardiolipin (CL) is an important component of the inner mitochondrial membrane where it constitutes about 20% of the total lipid composition. It is essential for the optimal function of numerous enzymes that are involved in mitochondrial energy metabolism (Wikipedia). Cardiolipin biosynthesis occurs mainly in the mitochondria, but there also exists an alternative synthesis route for CDP-diacylglycerol that takes place in the endoplasmic reticulum. This second route may supplement this pathway. All membrane-localized enzymes are coloured dark green in the image. First, dihydroxyacetone phosphate (or glycerone phosphate) from glycolysis is used by the cytosolic enzyme glycerol-3-phosphate dehydrogenase [NAD(+)] to synthesize sn-glycerol 3-phosphate. Second, the mitochondrial outer membrane enzyme glycerol-3-phosphate acyltransferase esterifies an acyl-group to the sn-1 position of sn-glycerol 3-phosphate to form 1-acyl-sn-glycerol 3-phosphate (lysophosphatidic acid or LPA). Third, the enzyme 1-acyl-sn-glycerol-3-phosphate acyltransferase converts LPA into phosphatidic acid (PA or 1,2-diacyl-sn-glycerol 3-phosphate) by esterifying an acyl-group to the sn-2 position of the glycerol backbone. PA is then transferred to the inner mitochondrial membrane to continue cardiolipin synthesis. Fourth, magnesium-dependent phosphatidate cytidylyltransferase catalyzes the conversion of PA into CDP-diacylglycerol. Fifth, CDP-diacylglycerol--glycerol-3-phosphate 3-phosphatidyltransferase synthesizes phosphatidylglycerophosphate (PGP). Sixth, phosphatidylglycerophosphatase and protein-tyrosine phosphatase dephosphorylates PGP to form phosphatidylglycerol (PG). Last, cardiolipin synthase catalyzes the synthesis of cardiolipin by transferring a phosphatidyl group from a second CDP-diacylglycerol to PG. It requires a divalent metal cation cofactor.

## Reactions among these elements
1. Dihydroxyacetone phosphate + NADH => Glycerol 3-phosphate + NAD; enzyme: Glycerol-3-phosphate dehydrogenase [NAD(+)], cytoplasmic (GPD1)

## Proteins
Glycerol-3-phosphate dehydrogenase [NAD(+)], cytoplasmic (GPD1, P21695); 1-Acyl-sn-glycerol-3-phosphate acyltransferase epsilon (AGPAT5, Q9NUQ2); Phosphatidate cytidylyltransferase 2 (CDS2, O95674); CDP-diacylglycerol--glycerol-3-phosphate 3-phosphatidyltransferase, mitochondrial (PGS1, Q32NB8); Phosphatidylglycerophosphatase and protein-tyrosine phosphatase 1 (PTPMT1, Q8WUK0); Cardiolipin synthase (CRLS1, Q9UJA2); Glycerol-3-phosphate acyltransferase

## Genes in the diagram
GPAM

## Metabolites
Anteisopentadecanoyl-CoA; Coenzyme A; Cytidine monophosphate; Cytidine triphosphate; Dihydroxyacetone phosphate; Glycerol 3-phosphate; Hydrogen Ion; NAD; NADH; PG(16:0/16:0); Phosphate; Pyrophosphate; Water

## References
PMID 16678169, PMID 21173190, PMID 22409430, PMID 18238778, PMID 24549054, PMID 7772607, PMID 14702039, PMID 17974005